Folate Metabolism in an organism or community that the file does not name
Subsystem of Skeletal Muscle ['T1(81414)'] (ACabbia/tissueModels-distance), a genome-scale metabolic model of an organism or community that the file does not name. It holds 14 reactions and 17 genes.
The model file names no subsystems; reactions are grouped by the subsystem or pathway that their identifiers have in BiGG, VMH, KEGG or MetaCyc, so a group may be only a fragment of its pathway.

- (6R)-5,10-methylenetetrahydrofolate(2-) + NAD(1-) <-> (6R)-5,10-methenyltetrahydrofolate + NADH(2-) in the mitochondrion. methylenetetrahydrofolate dehydrogenase (NAD), mitochondrial (EC 1.5.1.15), encoded by HGNC:7434.
- water + (6R)-5,10-methenyltetrahydrofolate <-> 10-formyltetrahydrofolate(2-) + proton in the mitochondrion. methenyltetrahydrifikate cyclohydrolase, mitochondrial (EC 1.5.1.15, 3.5.4.9), encoded by HGNC:21055 or HGNC:7434.
- (6R)-5,10-methylenetetrahydrofolate(2-) + NADP(3-) <-> (6R)-5,10-methenyltetrahydrofolate + NADPH(4-) in the mitochondrion. methylenetetrahydrofolate dehydrogenase (NADP), mitochondrial (EC 1.5.1.5), encoded by HGNC:21055 or HGNC:7432 or HGNC:7434.
- folic acid + NADPH(4-) -> dihydrofolate(2-) + NADP(3-) in the cytoplasm. folate reductase (EC 1.5.1.3), encoded by HGNC:2861.
- dihydrofolate(2-) + proton + NADH(2-) -> NAD(1-) + (6S)-5,6,7,8-tetrahydrofolate(2-) in the cytoplasm. 5,6,7,8-Tetrahydrofolate:NAD+ oxidoreductase One carbon pool by folate EC:1.5.1.3, encoded by HGNC:2861.
- glycolaldehyde + water + NAD(1-) -> glycolate + 2 proton + NADH(2-) in the cytoplasm. Glycolaldehyde dehydrogenase (EC 1.2.1.21), encoded by HGNC:15472 or HGNC:402 or HGNC:403 or HGNC:405 or HGNC:409 or HGNC:410 or HGNC:411 or HGNC:412 or HGNC:877.
- (6R)-5,10-methylenetetrahydrofolate(2-) + NAD(1-) <-> (6R)-5,10-methenyltetrahydrofolate + NADH(2-) in the cytoplasm. methylenetetrahydrofolate dehydrogenase (NAD) (EC 1.5.1.15), encoded by HGNC:31865 or HGNC:7434.
- water + (6R)-5,10-methenyltetrahydrofolate <-> 10-formyltetrahydrofolate(2-) + proton in the cytoplasm. methenyltetrahydrofolate cyclohydrolase (EC 1.5.1.15, 3.5.4.9), encoded by HGNC:7432.
- 10-formyltetrahydrofolate(2-) + water + NADP(3-) -> carbon dioxide + proton + NADPH(4-) + (6S)-5,6,7,8-tetrahydrofolate(2-) in the cytoplasm. formyltetrahydrofolate dehydrogenase (EC 1.5.1.6), encoded by HGNC:26777 or HGNC:3978.
- (6R)-5,10-methylenetetrahydrofolate(2-) + NADP(3-) <-> (6R)-5,10-methenyltetrahydrofolate + NADPH(4-) in the cytoplasm. methylenetetrahydrofolate dehydrogenase (NADP) (EC 1.5.1.5), encoded by HGNC:7432 or HGNC:7436.
- 2 proton + (6R)-5,10-methylenetetrahydrofolate(2-) + NADPH(4-) -> 5-methyltetrahydrofolate(2-) + NADP(3-) in the cytoplasm. 5,10-methylenetetrahydrofolatereductase (NADPH) (EC 1.5.1.20), encoded by HGNC:7436.
- 5-methyltetrahydrofolate(2-) + NAD(1-) <-> 2 proton + (6R)-5,10-methylenetetrahydrofolate(2-) + NADH(2-) in the cytoplasm. 5-methyltetrahydrofolate:NAD+ oxidoreductase One carbon pool by folate / Methane metabolism EC:1.5.1.20, encoded by HGNC:7436.
- dihydrofolate(2-) + NAD(1-) <-> folic acid + NADH(2-) in the cytoplasm. Dihydrofolate:NAD+ oxidoreductase Folate biosynthesis EC:1.5.1.3, encoded by HGNC:2861.
- ATP(4-) + formate + (6S)-5,6,7,8-tetrahydrofolate(2-) -> 10-formyltetrahydrofolate(2-) + ADP(3-) + hydrogenphosphate in the cytoplasm. Formate-tetrahydrofolate ligase, encoded by HGNC:7432.

Genes: HGNC:2861, HGNC:26777, HGNC:3978, HGNC:7432, HGNC:15472, HGNC:402, HGNC:403, HGNC:405, HGNC:409, HGNC:410, HGNC:411, HGNC:412, HGNC:877, HGNC:21055, HGNC:7434, HGNC:7436, HGNC:31865